One subsystem of EMBL GEMs Syntrophus gentianae DSM 8423, a genome-scale metabolic model of Syntrophus gentianae DSM 8423: 3 reactions and 5 genes.
The model file names no subsystems; reactions are grouped by the subsystem or pathway that their identifiers have in BiGG, VMH, KEGG or MetaCyc, so a group may be only a fragment of its pathway.

1. Acyl-CoA dehydrogenase (butanoyl-CoA), EC 1.3.99.2
   Crotonoyl-CoA + H+ + NADH → Butanoyl-CoA + NAD+  (cytosol)
   Genes: WP_093882826.1 or WP_093884076.1

2. Acyl-CoA dehydrogenase (hexanoyl-CoA), EC 1.3.1.44
   H+ + Trans-Hex-2-enoyl-CoA + NADH → Hexanoyl-CoA (n-C6:0CoA) + NAD+  (cytosol)
   Genes: WP_093882826.1

3. Fatty acid  CoA ligase  tetradecanoate
   ATP + CoA + Tetradecanoate (n-C14:0) → AMP + Diphosphate + Tetradecanoyl-CoA (n-C14:0CoA)  (cytosol)
   Genes: WP_093881835.1 or WP_093881838.1 or WP_093881918.1

Genes: WP_093882826.1, WP_093884076.1, WP_093881835.1, WP_093881838.1, WP_093881918.1

Subsystem: Fatty Acid Degradation